One subsystem of Gut microbiome atlas model msp_0714c, a genome-scale metabolic model of Selenomonas bovis (metagenomic species pangenome msp_0714c): 15 reactions.
The model file names no subsystems; reactions are grouped by the subsystem or pathway that their identifiers have in BiGG, VMH, KEGG or MetaCyc, so a group may be only a fragment of its pathway.

reaction | equation | compartment | EC | gene rule | PMID
2-Oxoglutaramate amidohydrolase | H2O + 2-Oxoglutaramate => NH3 + 2-Oxoglutarate | cytosol | 3.5.1.3 | - | -
L-Glutamate:NADP+ oxidoreductase (transaminating) | NADPH + 2-Oxoglutarate + L-Glutamine + H+ => NADP + 2 L-Glutamate | cytosol | 1.4.1.13 | - | -
L-Glutamate:ammonia ligase (ADP-forming) | ATP + NH3 + L-Glutamate => ADP + Phosphate + L-Glutamine + H+ | cytosol | 6.3.1.2 | - | -
L-Glutamine amidohydrolase | H2O + L-Glutamine => NH3 + L-Glutamate | cytosol | 3.5.1.2, 3.5.1.38, 6.3.5.5 | - | -
L-Aspartate:2-oxoglutarate aminotransferase | 2-Oxoglutarate + L-Aspartate <=> L-Glutamate + Oxaloacetate | cytosol | 2.6.1.1 | - | -
4-Aminobutanoate:2-oxoglutarate aminotransferase | 2-Oxoglutarate + GABA <=> L-Glutamate + 4-Oxobutanoate | cytosol | 2.6.1.19 | - | -
L-aspartate:L-glutamine amido-ligase (AMP-forming) | H2O + ATP + L-Aspartate + L-Glutamine => PPi + AMP + L-Glutamate + L-Asparagine | cytosol | 6.3.5.4 | - | -
L-Glutamine:D-fructose-6-phosphate aminotransferase (hexose | L-Glutamine + D-fructose-6-phosphate => L-Glutamate + D-Glucosamine phosphate | cytosol | 2.6.1.16 | - | -
L-Glutamate:NADP+ oxidoreductase (deaminating) | NADPH + NH3 + 2-Oxoglutarate + H+ => H2O + NADP + L-Glutamate | cytosol | 1.4.1.3, 1.4.1.4 | - | -
2-Oxosuccinamate amidohydrolase | H2O + 2-Oxosuccinamate => NH3 + Oxaloacetate | cytosol | 3.5.1.3 | - | -
L-Aspartic acid:oxygen oxidoreductase (deaminating) | H2O + O2 + L-Aspartate => NH3 + H2O2 + Oxaloacetate | cytosol | 1.4.3.2, 1.4.3.16 | - | -
L-Alanine:glyoxylate aminotransferase | L-Alanine + Glyoxalate <=> Pyruvate + Glycine | cytosol | 2.6.1.44 | - | -
L-Aspartate ammonia-lyase | L-Aspartate => NH3 + Fumarate | cytosol | 3.5.1.38, 4.3.1.1 | - | -
L-Citrulline:L-aspartate ligase (AMP-forming) | ATP + L-Aspartate + Citrulline <=> PPi + AMP + L-Argininosuccinate | cytosol | 6.3.4.5 | - | -
N-(L-Argininosuccinate) arginie-lyase | L-Argininosuccinate => L-Arginine + Fumarate | cytosol | 4.3.2.1 | - | -

Subsystem: Alanine, aspartate and glutamate metabolism